buteonis_protein (tomstoten/bionetwork_project): Riboflavin metabolism
Organism: an organism or community that the file does not name
4 reactions and 9 genes.
The model file names no subsystems; reactions are grouped by the subsystem or pathway that their identifiers have in BiGG, VMH, KEGG or MetaCyc, so a group may be only a fragment of its pathway.
The model names genes by KEGG entries, such as mso:VY93_00185. These are probably homologs, not this organism's own genes.

1. 5-amino-6-(5-phosphoribitylamino)uracil phosphatase (rxn31834_c), EC 3.1.3.-, 3.1.3.104
   5-Amino-6--5-phosphoribitylaminouracil + H2O => 4--1-D-Ribitylamino-5-aminouracil + Phosphate  (cytosol)
   Genes: mso:VY93_00185 or mgly:NCTC10194_00066 or mgly:NCTC10194_00035 or mgly:NCTC10194_00455 or mgly:NCTC10194_00136 or msy:MS53_0680 or oih:OB2536

2. ATP:riboflavin 5'-phosphotransferase (rxn32424_c), EC 2.7.1.26
   Riboflavin + ATP <=> FMN + ADP  (cytosol)
   Genes: sbr:SY1_23010 or mgly:NCTC10194_00275

3. ATP:FMN adenylyltransferase (rxn33129_c), EC 2.7.7.2
   ATP + FMN => FAD + PPi  (cytosol)
   Genes: sbr:SY1_23010 or mgly:NCTC10194_00275

4. FAD nucleotidohydrolase (rxn00121_c), EC 3.6.1.18, 3.6.1.9
   FAD + H2O => FMN + AMP + 2 H+  (cytosol)

Genes: mso:VY93_00185, mgly:NCTC10194_00066, mgly:NCTC10194_00035, mgly:NCTC10194_00455, mgly:NCTC10194_00136, msy:MS53_0680, oih:OB2536, sbr:SY1_23010, mgly:NCTC10194_00275